superpathway of scopolin and esculin biosynthesis in an organism or community that the file does not name
Subsystem of metaCycRxns (SysBioChalmers/RAVEN), a genome-scale metabolic model of an organism or community that the file does not name. It holds 12 reactions.

reaction | equation | compartment | EC | gene rule | PMID
cichoriin transglucosylase (6-O-glucosyltransferase activity) | Esculin + H2O <=> Esculetin + D-Glucose | several | - | - | -
RXN-9263 | Esculetin + S-Adenosyl-L-methionine => S-Adenosyl-homocysteine + H+ + Scopoletin | several | - | - | -
UDPglucose:scopoletin O-beta-D-glucosyltransferase | UDP-glucose + Scopoletin => H+ + Scopolin + UDP | several | 2.4.1.128 | - | -
RXN-1103 | 4-Coumarate + O2 + Red-NADPH-Hemoprotein-Reductases => Caffeate + Flavin + H2O | several | 1.14.14.96 | - | -
S-Adenosyl-L-methionine:3,4-dihydroxy-trans-cinnamate | Caffeate + S-Adenosyl-L-methionine => S-Adenosyl-homocysteine + Ferulate + H+ | several | 2.1.1.68 | - | -
RXN-14071 | 2-Oxoglutarate + Ferulate + O2 => CO2 + (E)-6'-hydroxyferulate + Succinate | several | - | - | 19035613
RXN-14070 | (E)-6'-hydroxyferulate => (Z)-6'-hydroxyferulate | several | - | - | 19035613
RXN-14072 | (Z)-6'-hydroxyferulate => Scopoletin | several | - | - | 19035613
RXN-14167 | 4-Coumarate => 2',4'-Dihydroxycinnamic acid | several | - | - | 19035613
RXN-14166 | 2',4'-Dihydroxycinnamic acid => (Z)-3-(2,4-dihydroxyphenyl)-prop-2-enoate | several | - | - | 19035613
RXN-14168 | (Z)-3-(2,4-dihydroxyphenyl)-prop-2-enoate => Umbelliferone | several | - | - | 19035613
RXN-9262 | Umbelliferone => Esculetin | several | - | - | 19035613